EMBL GEMs Lactobacillus fermentum IFO 3956: Exchange and demand reactions
Organism: Lactobacillus fermentum IFO 3956
138 reactions.

Boundary reactions, extracellular space, both ways: (R)-Propane-1,2-diol; D-Glucose; H2O; H+; L-Leucine; 4-Aminobenzoate; L-Alanine; Chloride; L-alanine-D-glutamate-meso-2,6-diaminoheptanedioate-D-alanine; Dextrin; L Arabinitol; 4-Aminobutanoate; Acetaldehyde; N-Acetylneuraminate; Phosphate; Riboflavin; Ammonium; Adenine; 2-Oxoglutarate; D-Alanyl-D-alanine; D-Alanine; L-Glutamine; Glycine; L-Serine; L-Arginine; Allantoin; Cys-Gly; Maltose; N-Acetyl-D-glucosamine(anhydrous)N-Acetylmuramic acid; D Arabinose; Fe3+; L-Lysine; Ornithine; L-Aspartate; Arsenite; Arsenate; Potassium; L-Proline; Beta-Alanine; R R 2 3 Butanediol; Butanesulfonate; Benzyl alcohol; Benzoate; Calcium; Catechol; Cellulose (n=6 repeating units); Citrate; Magnesium; Mn2+; Co2+; Zinc; Succinate; CO2; Coenzyme A; Cytosine; Cu2+; Cu+; O2; L-Glutamate; Cytidine; Diacetyl; Deoxycytidine; Deoxyribose; D-Serine; Ethanolamine; Fe2+; D-Galactose; D-Gluconate; D Gluconate; D-Glucarate; Glycerol 3-phosphate; D-Glyceraldehyde; Glycine betaine; Glycolate; Glycerol; Guanine; Hydrogen sulfide; L-Histidine; Hypoxanthine; Hexanoate (n-C6:0); Isocitrate; Indole 3 acetaldehyde; L-Isoleucine; Myo-Inositol; Lactose; L-Lactate; Maltoheptaose; D-Mannose 1-phosphate; D-Mannose 6-phosphate; Two linked disacharide pentapeptide murein units (uncrosslinked, middle of chain); Two disacharide linked murein units, pentapeptide crosslinked tetrapeptide (A2pm->D-ala) (middle of chain); Two disacharide linked murein units, pentapeptide corsslinked tripeptide (A2pm->A2pm) (middle of chain); Three linked disacharide pentapeptide murein units (uncrosslinked, middle of chain); Three disacharide linked murein units (pentapeptide crosslinked tetrapeptide (A2pm->D-ala) tetrapeptide corsslinked tetrapeptide (A2pm->D-ala)) (middle of chain); Two disacharide linked murein units, tetrapeptide corsslinked tetrapeptide (A2pm->D-ala) (middle of chain); Three disacharide linked murein units (tetrapeptide crosslinked tetrapeptide (A2pm->D-ala) & tetrapeptide corsslinked tetrapeptide (A2pm->D-ala)) (middle of chain); Two linked disacharide pentapeptide and tetrapeptide murein units (uncrosslinked, middle of chain); Two linked disacharide tetrapeptide murein units (uncrosslinked, middle of chain); Two linked disacharide tetrapeptide and tripeptide murein units (uncrosslinked, middle of chain); Two linked disacharide pentapeptide and tripeptide murein units (uncrosslinked, middle of chain); Melibiose; L-Methionine; L Methionine S oxide; L methionine R oxide; S-Methyl-L-methionine; Undecaprenyl-diphospho-N-acetylmuramoyl-(N-acetylglucosamine)-L-ala-D-glu-meso-2,6-diaminopimeloyl-D-ala-D-ala; Undecaprenyl diphosphate; Nitrous oxide; NMN; Nitrite; Nitrate; Nitric oxide; Uridine; Undecaprenyl diphosphate galactose-rhamnose-mannose-abequose-acetyl; Phthiocerol dimycocerosate A (Mtb); (R)-Pantothenate; Putrescine; Pyruvate; Urate; L-Tryptophan; L-Valine; Raffinose; Spermidine; Urea; D-Ribose; Shikimate; L Sorbose; Sulfur; Sucrose; Thymidine; Undecaprenyl phosphate; Uracil; Xanthine; D-Xylose.
Boundary reactions, cytosol, leaves the system: 4-Hydroxy-benzyl alcohol; 5'-deoxyribose; Lipoate (protein bound); (2R,4S)-2-methyl-2,3,3,4-tetrahydroxytetrahydrofuran.